Nitrogen cycle - Sphingobium sp. TA15
KEGG pathway spta01310
Organism: Sphingobium sp. TA15 (Prokaryotes > Bacteria > Alphaproteobacteria > Sphingobium)
Projected from a reference pathway through KEGG orthologs, so not all of it need apply to this organism.
Only part of this genome's gene assignments is listed here.
Class: Pathway map

[Reactions]
  Nitrite => Ammonia. Ammonia + 3 NAD+ + 2 H2O <=> Nitrite + 3 NADH + 3 H+ (R00787, EC 1.7.1.4). Catalysed by nitrite reductase [NAD(P)H] large subunit: nirB (Sj15T_21170).

[Modules complete in this genome]
  Assimilatory nitrate reduction, nitrate => ammonia (M00531)
